One subsystem of Generated by homology with MetaCyc database (JunGeng/Microbiota-D3), a genome-scale metabolic model of Methanobrevibacter smithii ATCC 35061: 4 reactions and 2 genes.

reaction | equation | compartment | EC | gene rule | PMID
magnesium chelatase | ATP + Mg2+ + protoporphyrin IX + H2O -> ADP + Mg-protoporphyrin + 3 H+ + phosphate | system | 6.6.1.1 | MSM_RS08575 [WP_011954718.1] | -
magnesium-protoporphyrin IX 13-monomethyl ester cyclase | magnesium-protoporphyrin IX 13-monomethyl ester + S-Adenosyl-L-methionine + H2O -> 131-hydroxy-magnesium-protoporphyrin IX 13-monomethyl ester + 5'-deoxyadenosine + L-methionine + H+ | system | - | MSM_RS01905 [WP_011953856.1] | 10841582
131-hydroxy-magnesium-protoporphyrin IX monomethyl ester cyclase | 131-hydroxy-magnesium-protoporphyrin IX 13-monomethyl ester + S-Adenosyl-L-methionine -> 131-oxo-magnesium-protoporphyrin IX 13-monomethyl ester + 5'-deoxyadenosine + L-methionine + H+ | system | - | MSM_RS01905 [WP_011953856.1] | 10841582
131-oxo- magnesium-protoporphyrin IX monomethyl ester cyclase | 131-oxo-magnesium-protoporphyrin IX 13-monomethyl ester + S-Adenosyl-L-methionine -> 5'-deoxyadenosine + 3,8-divinyl protochlorophyllide a + L-methionine + 2 H+ | system | - | MSM_RS01905 [WP_011953856.1] | 10841582

Subsystem: 3,8-divinyl-chlorophyllide a biosynthesis II (anaerobic)